Steroid degradation - Bacillus subtilis subsp. natto BEST195
KEGG pathway bso00984
Organism: Bacillus subtilis subsp. natto BEST195 (Prokaryotes > Bacteria > Bacilli > Bacillus)
The steps and any description are KEGG's general ones. This genome's genes are matched to them by orthology.
Class: Metabolism > Xenobiotics biodegradation and metabolism

Reactions:
* 3-[(3aS,4S,5R,7aS)-5-Hydroxy-7a-methyl-1-oxooctahydro-1H-inden-4-yl]-3-oxopropanoyl-CoA => Acetyl-CoA + (3aS,4S,5R,7aS)-5-Hydroxy-7a-methyl-1-oxooctahydro-1H-indene-4-carboxyl-CoA. 3-[(3aS,4S,5R,7aS)-5-Hydroxy-7a-methyl-1-oxooctahydro-1H-inden-4-yl]-3-oxopropanoyl-CoA + CoA <=> (3aS,4S,5R,7aS)-5-Hydroxy-7a-methyl-1-oxooctahydro-1H-indene-4-carboxyl-CoA + Acetyl-CoA (R13479, EC 2.3.1.16). Catalysed by acetyl-CoA acyltransferase: yusK (BSNT_09773).
* 9-Carboxy-6-methyl-3,7-dioxononanoyl-CoA => Acetyl-CoA + 7-Carboxy-4-methyl-5-oxoheptanoyl-CoA. 9-Carboxy-6-methyl-3,7-dioxononanoyl-CoA + CoA <=> 7-Carboxy-4-methyl-5-oxoheptanoyl-CoA + Acetyl-CoA (R13483, EC 2.3.1.16). Catalysed by acetyl-CoA acyltransferase: yusK.
* 3,24-Dioxocholest-4-en-26-oyl-CoA => Propanoyl-CoA + 3-Oxochol-4-en-24-oyl-CoA. 3,24-Dioxocholest-4-en-26-oyl-CoA + CoA <=> 3-Oxochol-4-en-24-oyl-CoA + Propanoyl-CoA (R13467, EC 2.3.1.16). Catalysed by acetyl-CoA acyltransferase: yusK.
* 3,22-Dioxochol-4-en-24-oyl-CoA => Acetyl-CoA + 3-Oxopregnene-20-carboxyl-CoA. 3,22-Dioxochol-4-en-24-oyl-CoA + CoA <=> 3-Oxopregnene-20-carboxyl-CoA + Acetyl-CoA (R13471, EC 2.3.1.16). Catalysed by acetyl-CoA acyltransferase: yusK.
